Transport, Outer Membrane in an organism or community that the file does not name
Subsystem of E. coli iJR904 (bioasp/meneco-pp), a genome-scale metabolic model of an organism or community that the file does not name. It holds 41 reactions.
The model file names no subsystems; reactions are grouped by the subsystem or pathway that their identifiers have in BiGG, VMH, KEGG or MetaCyc, so a group may be only a fragment of its pathway.

- 1,4-alpha-D-glucan [extraorganism] → 1,4-alpha-D-glucan [periplasm]. 1,4-alpha-D-glucan transport via diffusion (extracellular to periplasm) irreversible (EC 2.4.1.161), no gene assigned.
- N-Acetylneuraminate [extraorganism] ⇌ N-Acetylneuraminate [periplasm]. N-acetylneuraminate transport via diffusion (extracellular to periplasm), no gene assigned.
- Adenosine [extraorganism] ⇌ Adenosine [periplasm]. Adenosine transport via diffusion (extracellular to periplasm), no gene assigned.
- Adenosylcobalamin [extraorganism] + H+ [periplasm] → H+ [cytosol] + Adenosylcobalamin [periplasm]. Adenosylcobalimin transport via ton system (extermal), no gene assigned.
- arbtn-fe3 [extraorganism] + H+ [periplasm] → H+ [cytosol] + arbtn-fe3 [periplasm]. Aerobactin transport via ton system (extracellular), no gene assigned.
- Cobinamide [extraorganism] + H+ [periplasm] → H+ [cytosol] + Cobinamide [periplasm]. Cobinamide transport via ton system (extermal), no gene assigned.
- Cob(I)alamin [extraorganism] + H+ [periplasm] → Cob(I)alamin [periplasm] + H+ [cytosol]. Cob(1)alamin transport via ton system (extermal), no gene assigned.
- Chloramphenicol [periplasm] + H+ [periplasm] → Chloramphenicol [extraorganism] + H+ [cytosol]. Chloramphenicol transport via TolC system, no gene assigned.
- Coprogen [extraorganism] + H+ [periplasm] → H+ [cytosol] + Coprogen [periplasm]. Coprogen transport via ton system (extracellular), no gene assigned.
- Cu+ [cytosol] + H+ [extraorganism] → H+ [cytosol] + Cu+ [extraorganism]. Copper transport out via proton antiport, no gene assigned.
- dad-2 [extraorganism] ⇌ dad-2 [periplasm]. Deoxyadenosine transport via diffusion (extracellular to periplasm), no gene assigned.
- Deoxycytidine [extraorganism] ⇌ Deoxycytidine [periplasm]. Deoxycytidine transport via diffusion (extracellular to periplasm), no gene assigned.
- Dodecanoate (n-C12:0) [extraorganism] → Dodecanoate (n-C12:0) [periplasm]. Fatty acid (dodecanoate) transport via facilitated irreversible diffusion (extracellular to periplasm), no gene assigned.
- Doxorubicin [periplasm] + H+ [periplasm] → H+ [cytosol] + Doxorubicin [extraorganism]. Doxorubicin transport via TolC system, no gene assigned.
- Deoxyuridine [extraorganism] ⇌ Deoxyuridine [periplasm]. Deoxyuridine transport via diffusion (extracellular to periplasm), no gene assigned.
- Fe(III)dicitrate [extraorganism] + H+ [periplasm] → Fe(III)dicitrate [periplasm] + H+ [cytosol]. Ferric-dicitrate transport via ton system (extracellular), no gene assigned.
- Ferric 2,3-dihydroxybenzoylserine [extraorganism] + H+ [periplasm] → H+ [cytosol] + Ferric 2,3-dihydroxybenzoylserine [periplasm]. Ferric 2,3-dihydroxybenzoylserine transport via ton system (extracellular), no gene assigned.
- Fe(III)hydroxamate [extraorganism] + H+ [periplasm] → H+ [cytosol] + Fe(III)hydroxamate [periplasm]. Fe(III)hydroxamine transport via ton system (extracellular), no gene assigned.
- Fe-enterobactin [extraorganism] + H+ [periplasm] → H+ [cytosol] + Fe-enterobactin [periplasm]. Fe-enterobactin transport via ton system (extracellular), no gene assigned.
- Generic ferrioxamine-Fe-III [extraorganism] + H+ [periplasm] → Generic ferrioxamine-Fe-III [periplasm] + H+ [cytosol]. Ferroxamine transport via ton system (extracellular), no gene assigned.
- Fusidic acid [periplasm] + H+ [periplasm] → Fusidic acid [extraorganism] + H+ [cytosol]. Fusidic acid transport via TolC system, no gene assigned.
- Hexadecanoate (n-C16:0) [extraorganism] → Hexadecanoate (n-C16:0) [periplasm]. Hexadecanoate transport via facilitated irreversible diffusion (extracellular to periplasm), no gene assigned.
- Hexadecenoate (n-C16:1) [extraorganism] → Hexadecenoate (n-C16:1) [periplasm]. Hexadecenoate transport via facilitated irreversible diffusion (extracellular to periplasm), no gene assigned.
- Inosine [extraorganism] ⇌ Inosine [periplasm]. Inosine transport via diffusion (extracellular to periplasm), no gene assigned.
- Maltohexaose [extraorganism] → Maltohexaose [periplasm]. Maltohexaose transport via diffusion (extracellular to periplasm) irreversible, no gene assigned.
- Maltopentaose [extraorganism] → Maltopentaose [periplasm]. MaltopentaoseMaltotriose transport via diffusion (extracellular to periplasm) irreversible, no gene assigned.
- Maltotriose C18H32O16 [extraorganism] → Maltotriose C18H32O16 [periplasm]. Maltotriose transport via diffusion (extracellular to periplasm) irreversible, no gene assigned.
- Maltotetraose [extraorganism] → Maltotetraose [periplasm]. MaltotetraoseMaltotriose transport via diffusion (extracellular to periplasm) irreversible, no gene assigned.
- Maltose C12H22O11 [extraorganism] → Maltose C12H22O11 [periplasm]. MaltoseMaltotriose transport via diffusion (extracellular to periplasm) irreversible, no gene assigned.
- H+ [periplasm] + Minocycline [periplasm] → H+ [cytosol] + Minocycline [extraorganism]. Minocycline transport via TolC system, no gene assigned.
- Myo-Inositol hexakisphosphate [extraorganism] → Myo-Inositol hexakisphosphate [periplasm]. Myo-inositol phosphate transport via diffusion (extracellular to periplasm), no gene assigned.
- Octadecanoate (n-C18:0) [extraorganism] → Octadecanoate (n-C18:0) [periplasm]. Octadecanoate transport via facilitated irreversible diffusion (extracellular to periplasm), no gene assigned.
- Octadecenoate (n-C18:1) [extraorganism] → Octadecenoate (n-C18:1) [periplasm]. Octadecenoate (n-C18:1) transport via facilitated irreversible diffusion (extracellular to periplasm), no gene assigned.
- Tetradecanoate (n-C14:0) [extraorganism] → Tetradecanoate (n-C14:0) [periplasm]. Tetradecanoate transport via facilitated irreversible diffusion (extracellular to periplasm), no gene assigned.
- Tetradecenoate (n-C14:1) [extraorganism] → Tetradecenoate (n-C14:1) [periplasm]. Tetradecenoate transport via facilitated irreversible diffusion (extracellular to periplasm), no gene assigned.
- H+ [periplasm] + Tetracycline [periplasm] → Tetracycline [extraorganism] + H+ [cytosol]. Tetracycline transport via TolC system, no gene assigned.
- Uridine [extraorganism] ⇌ Uridine [periplasm]. Uridine transport via diffusion (extracellular to periplasm), no gene assigned.
- Novobiocin [extraorganism] ⇌ Novobiocin [periplasm]. Novobiocin transport via diffusion (extracellular to periplasm), no gene assigned.
- H+ [periplasm] + Novobiocin [periplasm] → H+ [cytosol] + Novobiocin [extraorganism]. Novobiocin transport via TolC system, no gene assigned.
- Rifampin [extraorganism] ⇌ Rifampin [periplasm]. Rifampin transport via diffusion (extracellular to periplasm), no gene assigned.
- H+ [periplasm] + Rifampin [periplasm] → H+ [cytosol] + Rifampin [extraorganism]. Rifampin transport via TolC system, no gene assigned.